EMBL GEMs Leptotrichia wadei DSM 19758: Pentose phosphate pathway
Organism: Leptotrichia wadei DSM 19758
8 reactions and 9 genes.
The model file names no subsystems; reactions are grouped by the subsystem or pathway that their identifiers have in BiGG, VMH, KEGG or MetaCyc, so a group may be only a fragment of its pathway.

- D-Glucose 6-phosphate ⇌ Beta D glucose 6 phosphate in the cytosol. Glucose 6 phosphate isomerase (EC 5.3.1.9), encoded by FVE73_RS10065.
- Alpha-D-Ribose 5-phosphate ⇌ D-Ribulose 5-phosphate in the cytosol. Ribose-5-phosphate isomerase (EC 5.3.1.6), encoded by rpiB.
- D-Ribulose 5-phosphate ⇌ D-Xylulose 5-phosphate in the cytosol. Ribulose 5-phosphate 3-epimerase (EC 5.1.3.1), encoded by rpe.
- Alpha-D-Ribose 5-phosphate + D-Xylulose 5-phosphate ⇌ Glyceraldehyde 3-phosphate + Sedoheptulose 7-phosphate in the cytosol. Transketolase (EC 2.2.1.1), encoded by FVE73_RS08970 and FVE73_RS08975.
- Glyceraldehyde 3-phosphate + Sedoheptulose 7-phosphate ⇌ D-Erythrose 4-phosphate + D-Fructose 6-phosphate in the cytosol. Transaldolase (EC 2.2.1.2), encoded by FVE73_RS01910 or WP_081617780.1.
- Sedoheptulose 1,7-bisphosphate ⇌ Dihydroxyacetone phosphate + D-Erythrose 4-phosphate in the cytosol. Sedoheptulose 1,7-bisphosphate D-glyceraldehyde-3-phosphate-lyase (EC 4.1.2.13), encoded by FVE73_RS08240.
- D-Erythrose 4-phosphate + D-Xylulose 5-phosphate ⇌ D-Fructose 6-phosphate + Glyceraldehyde 3-phosphate in the cytosol. Transketolase (EC 2.2.1.1), encoded by FVE73_RS08970 and FVE73_RS08975.
- ATP + Sedoheptulose 7-phosphate → ADP + H+ + Sedoheptulose 1,7-bisphosphate in the cytosol. Phosphofructokinase (s7p) (EC 2.7.1.11), encoded by pfkA.